Amino sugar and nucleotide sugar metabolism - Ochrobactrum sp. BTU1
KEGG pathway occ00520
Organism: Ochrobactrum sp. BTU1 (Prokaryotes > Bacteria > Alphaproteobacteria > Ochrobactrum)
Projected from a reference pathway through KEGG orthologs, so not all of it need apply to this organism.
Only part of this genome's gene assignments is listed here.
Class: Metabolism > Glycan biosynthesis and metabolism

UDP-MurNAc biosynthesis, Fru-6P => UDP-MurNAc (module M00995, complete in this genome):
Step 1: D-Fructose 6-phosphate => D-Glucosamine 6-phosphate. Reaction R00768.
Step 2: D-Glucosamine 6-phosphate <=> alpha-D-Glucosamine 1-phosphate. Reaction R02060.
Step 3: alpha-D-Glucosamine 1-phosphate => N-Acetyl-alpha-D-glucosamine 1-phosphate. Acetyl-CoA + alpha-D-Glucosamine 1-phosphate <=> CoA + N-Acetyl-alpha-D-glucosamine 1-phosphate (R05332, EC 2.3.1.157). Catalysed by bifunctional UDP-N-acetylglucosamine pyrophosphorylase / glucosamine-1-phosphate N-acetyltransferase: glmU (KMS41_13950).
Step 4: N-Acetyl-alpha-D-glucosamine 1-phosphate => UDP-N-acetyl-alpha-D-glucosamine. UTP + N-Acetyl-alpha-D-glucosamine 1-phosphate <=> Diphosphate + UDP-N-acetyl-alpha-D-glucosamine (R00416, EC 2.7.7.23). Catalysed by bifunctional UDP-N-acetylglucosamine pyrophosphorylase / glucosamine-1-phosphate N-acetyltransferase: glmU.
Step 5: UDP-N-acetyl-alpha-D-glucosamine => UDP-N-acetyl-3-(1-carboxyvinyl)-D-glucosamine. Phosphoenolpyruvate + UDP-N-acetyl-alpha-D-glucosamine <=> UDP-N-acetyl-3-(1-carboxyvinyl)-D-glucosamine + Orthophosphate (R00660, EC 2.5.1.7). Catalysed by UDP-N-acetylglucosamine 1-carboxyvinyltransferase: murA (KMS41_01235).
Step 6: UDP-N-acetyl-3-(1-carboxyvinyl)-D-glucosamine => UDP-N-acetylmuramate. UDP-N-acetylmuramate + NAD+ <=> UDP-N-acetyl-3-(1-carboxyvinyl)-D-glucosamine + NADH + H+ (R03191, EC 1.3.1.98). Catalysed by UDP-N-acetylmuramate dehydrogenase: murB (KMS41_07070). Alternatively: UDP-N-acetylmuramate + NADP+ <=> UDP-N-acetyl-3-(1-carboxyvinyl)-D-glucosamine + NADPH + H+ (R03192, EC 1.3.1.98). Catalysed by UDP-N-acetylmuramate dehydrogenase: murB.

UDP-Xyl/L-Ara biosynthesis, UDP-Glc => UDP-Xyl => UDP-L-Ala (module M00997, complete in this genome):
Step 1: UDP-glucose => UDP-glucuronate. Reaction R00286.
Step 2: UDP-glucuronate => UDP-D-xylose. UDP-glucuronate <=> UDP-D-xylose + CO2 (R01384, EC 4.1.1.35). Catalysed by UDP-glucuronate decarboxylase: KMS41_22595.
Step 3: UDP-D-xylose <=> UDP-L-arabinose. UDP-L-arabinose <=> UDP-D-xylose (R01473, EC 5.1.3.5). Catalysed by UDP-arabinose 4-epimerase: galE (KMS41_22590).

UDP-MurNAc biosynthesis, anhMurNAc => UDP-MurNAc (module M00996, partly present):
Step 1: 1,6-Anhydro-N-acetyl-beta-muramate => N-Acetylmuramic acid 6-phosphate. Reaction R12755.
Step 2: N-Acetylmuramic acid 6-phosphate => N-Acetylmuramate. Reaction R11785.
Step 3: N-Acetylmuramate => N-Acetylmuramic acid alpha-1-phosphate. N-Acetylmuramate + ATP <=> N-Acetylmuramic acid alpha-1-phosphate + ADP (R11024, EC 2.7.1.221). Catalysed by N-acetylmuramate 1-kinase: tsaE (KMS41_10910).
Step 4: N-Acetylmuramic acid alpha-1-phosphate => UDP-N-acetylmuramate. N-Acetylmuramic acid alpha-1-phosphate + UTP <=> UDP-N-acetylmuramate + Diphosphate (R11025, EC 2.7.7.99). Catalysed by N-acetyl-alpha-D-muramate 1-phosphate uridylyltransferase: KMS41_10915.

Further reactions:
  D-Glucose 1-phosphate <=> UDP-glucose. UTP + D-Glucose 1-phosphate <=> Diphosphate + UDP-glucose (R00289, EC 2.7.7.9). Catalysed by UTP--glucose-1-phosphate uridylyltransferase: galU (KMS41_12325).
  UDP-glucose <=> UDP-alpha-D-galactose (R00291, EC 5.1.3.2). Catalysed by UDP-glucose 4-epimerase: galE (KMS41_05295).
  N-Acetyl-D-glucosamine 6-phosphate => D-Glucosamine 6-phosphate. N-Acetyl-D-glucosamine 6-phosphate + H2O <=> D-Glucosamine 6-phosphate + Acetate (R02059, EC 3.5.1.25). Catalysed by N-acetylglucosamine-6-phosphate deacetylase: nagA (KMS41_18570).
  N-Acetyl-D-glucosamine => N-Acetyl-alpha-D-glucosamine 1-phosphate. N-Acetyl-D-glucosamine + ATP <=> N-Acetyl-alpha-D-glucosamine 1-phosphate + ADP (R08968, EC 2.7.1.162, 2.7.1.-). Catalysed by N-acetylmuramate 1-kinase: tsaE.
  Chitobiose => N-Acetyl-D-glucosamine. Chitobiose + H2O <=> 2 N-Acetyl-D-glucosamine (R00022, EC 3.2.1.52). Catalysed by beta-N-acetylhexosaminidase: nagZ (KMS41_04225).
  alpha-D-Glucose 6-phosphate <=> beta-D-Fructose 6-phosphate (R02740, EC 5.3.1.9). Catalysed by glucose-6-phosphate isomerase: pgi (KMS41_01400).
  alpha-D-Glucose 6-phosphate <=> D-Fructose 6-phosphate (R13199, EC 5.3.1.9). Catalysed by glucose-6-phosphate isomerase: pgi.
  D-Glucose 1-phosphate => dTDP-glucose. dTTP + D-Glucose 1-phosphate <=> Diphosphate + dTDP-glucose (R02328, EC 2.7.7.24). Catalysed by glucose-1-phosphate thymidylyltransferase: rfbA (KMS41_11785).
  D-Fructose => D-Fructose 6-phosphate. ATP + D-Fructose <=> ADP + D-Fructose 6-phosphate (R00760, EC 2.7.1.4). Catalysed by fructokinase: KMS41_22230.

Modules complete in this genome:
  UDP-Glc biosynthesis, Glc => UDP-Glc (M00549)
  UDP-GlcNAc biosynthesis, prokaryotes, Fru-6P => UDP-GlcNAc (M00909)
  UDP-MurNAc biosynthesis, Fru-6P => UDP-MurNAc (M00995)
  UDP-Xyl/L-Ara biosynthesis, UDP-Glc => UDP-Xyl => UDP-L-Ala (M00997)
